One subsystem of 1528099.142 (emmamglass/ProbioticsAndWomensHealth), a genome-scale metabolic model of Lawsonella clevelandensis: 14 reactions and 11 genes.
The model file names no subsystems; reactions are grouped by the subsystem or pathway that their identifiers have in BiGG, VMH, KEGG or MetaCyc, so a group may be only a fragment of its pathway.
Gene identifiers with a prefix, such as amyc:CU254_25995, appear to be sequence matches in KEGG and can belong to other species.

1. Manninotriose Galactohydrolase, EC 3.2.1.22
   Manninotriose + H2O <=> Galactose + Melibiose  (cytosol)
   Genes: amyc:CU254_25995 or cbq:AL705_06755

2. Galactosylglycerol Galactohydrolase, EC 3.2.1.22
   Galactosylglycerol + H2O <=> Glycerol + Galactose  (cytosol)
   Genes: amyc:CU254_25995 or cbq:AL705_06755

3. Melibiitol Galactohydrolase, EC 3.2.1.22
   Melibiitol + H2O <=> Sorbitol + Galactose  (cytosol)
   Genes: amyc:CU254_25995 or cbq:AL705_06755

4. Epimelibiose Galactohydrolase, EC 3.2.1.22
   Epimelibiose + H2O <=> D-Mannose + Galactose  (cytosol)
   Genes: amyc:CU254_25995 or cbq:AL705_06755

5. 3-O-Alpha-D-Galactosyl-1D-Myo-Inositol Galactohydrolase, EC 3.2.1.22
   Galactinol + H2O <=> L-Inositol + Galactose  (cytosol)
   Genes: amyc:CU254_25995 or cbq:AL705_06755

6. ATP:D-galactose 1-phosphotransferase, EC 2.7.1.6
   ATP + Galactose <=> ADP + H+ + D-Galactose 1-phosphate  (cytosol)
   Genes: cbq:AL705_00955

7. UDPglucose:alpha-D-galactose-1-phosphate uridylyltransferase, EC 2.7.7.12
   D-Galactose 1-phosphate + UDP-glucose <=> UDP-galactose + Glucose-1-phosphate  (cytosol)
   Genes: cbq:AL705_00960 or pir:VN12_13410

8. 4-epimerase, EC 5.1.3.2
   UDP-glucose <=> UDP-galactose  (cytosol)
   Genes: cbq:AL705_00750 or mhc:MARHY2535

9. UDP-D-galactopyranose furanomutase, EC 5.4.99.9
   UDP-galactose <=> UDP-D-galacto-1,4-furanose  (cytosol)
   Genes: cbq:AL705_04210

10. Melibiose Galactohydrolase, EC 3.2.1.22
   Melibiose + H2O <=> alpha-D-Galactose + ALPHA-D-GLUCOSE  (cytosol)
   Genes: amyc:CU254_25995 or cbq:AL705_06755

11. R06070, EC 3.2.1.-, 3.2.1.22
   Melitose + H2O <=> Sucrose + alpha-D-Galactose  (cytosol)
   Genes: amyc:CU254_25995 or cbq:AL705_06755

12. Sucrose Alpha-Glucohydrolase, EC 3.2.1.10, 3.2.1.20, 3.2.1.26
   H2O + Sucrose <=> D-Fructose + ALPHA-D-GLUCOSE  (cytosol)
   Genes: rbar:AWN76_004235 or pbu:L21SP3_01632

13. R03634, EC 3.2.1.22
   Stachyose + H2O <=> Melitose + alpha-D-Galactose  (cytosol)
   Genes: amyc:CU254_25995 or cbq:AL705_06755

14. ATP:D-tagatose-6-phosphate 1-phosphotransferase, EC 2.7.1.11, 2.7.1.144, 2.7.1.56
   D-Tagatose 6-phosphate + ATP <=> D-Tagatose 1,6-biphosphate + ADP + H+  (cytosol)
   Genes: cbq:AL705_01395

Genes: amyc:CU254_25995, cbq:AL705_06755, rbar:AWN76_004235, pbu:L21SP3_01632, cbq:AL705_01395, cbq:AL705_00750, mhc:MARHY2535, cbq:AL705_00960, pir:VN12_13410, cbq:AL705_00955, cbq:AL705_04210

Subsystem: Galactose metabolism